Cardiolipin Biosynthesis CL(i-12:0/14:0/20:0/21:0) (SMP0675821)

Organism: Rattus norvegicus
Category: Metabolite Pathway / Metabolic
Propagated by homology from SMP0231029

Summary:
Cardiolipin (CL) is an important component of the inner mitochondrial membrane where it constitutes about 20% of the total lipid composition. It is essential for the optimal function of numerous enzymes that are involved in mitochondrial energy metabolism (Wikipedia). Cardiolipin biosynthesis occurs mainly in the mitochondria, but there also exists an alternative synthesis route for CDP-diacylglycerol that takes place in the endoplasmic reticulum. This second route may supplement this pathway. All membrane-localized enzymes are coloured dark green in the image. First, dihydroxyacetone phosphate (or glycerone phosphate) from glycolysis is used by the cytosolic enzyme glycerol-3-phosphate dehydrogenase [NAD(+)] to synthesize sn-glycerol 3-phosphate. Second, the mitochondrial outer membrane enzyme glycerol-3-phosphate acyltransferase esterifies an acyl-group to the sn-1 position of sn-glycerol 3-phosphate to form 1-acyl-sn-glycerol 3-phosphate (lysophosphatidic acid or LPA). Third, the enzyme 1-acyl-sn-glycerol-3-phosphate acyltransferase converts LPA into phosphatidic acid (PA or 1,2-diacyl-sn-glycerol 3-phosphate) by esterifying an acyl-group to the sn-2 position of the glycerol backbone. PA is then transferred to the inner mitochondrial membrane to continue cardiolipin synthesis. Fourth, magnesium-dependent phosphatidate cytidylyltransferase catalyzes the conversion of PA into CDP-diacylglycerol. Fifth, CDP-diacylglycerol--glycerol-3-phosphate 3-phosphatidyltransferase synthesizes phosphatidylglycerophosphate (PGP). Sixth, phosphatidylglycerophosphatase and protein-tyrosine phosphatase dephosphorylates PGP to form phosphatidylglycerol (PG). Last, cardiolipin synthase catalyzes the synthesis of cardiolipin by transferring a phosphatidyl group from a second CDP-diacylglycerol to PG. It requires a divalent metal cation cofactor.

References:
PMID 15057822, PMID 22673903, PMID 15489334, PMID 15632090